One subsystem of 2702.472 (emmamglass/bacterialvaginosis_interactions), a genome-scale metabolic model of Gardnerella vaginalis: 9 reactions and 6 genes.
The model file names no subsystems; reactions are grouped by the subsystem or pathway that their identifiers have in BiGG, VMH, KEGG or MetaCyc, so a group may be only a fragment of its pathway.
The model names genes by KEGG entries, such as gva:HMPREF0424_0313. These are probably homologs, not this organism's own genes.

1. Atp:(R)-5-Diphosphomevalonate Carboxy-Lyase (Adding Atp; Isopentenyl-Diphosphate-Forming), EC 4.1.1.33
   5-diphosphomevalonate + ATP → Isopentenyldiphosphate + ADP + Phosphate + CO2  (cytosol)
   Genes: gva:HMPREF0424_0313

2. Di-Trans,Poly-Cis-Decaprenyl-Diphosphate:Isopentenyl-Diphosphate, EC 2.5.1.31
   7 Isopentenyldiphosphate + trans,trans,cis-Geranylgeranyl diphosphate → Bactoprenyl diphosphate + 7 PPi + 7 H+  (cytosol)
   Genes: gva:HMPREF0424_0451

3. (2E,6E)-farnesyl diphosphate synthase, EC 2.5.1.10
   Geranyldiphosphate + Isopentenyldiphosphate → Farnesyldiphosphate + PPi + H+  (cytosol)
   Genes: gva:HMPREF0424_0690

4. Trans,Trans-Farnesyl-Diphosphate:Isopentenyl-Diphosphate Farnesyltranstransferase, EC 2.5.1.29
   Isopentenyldiphosphate + Farnesyldiphosphate → Geranylgeranyl diphosphate + PPi + H+  (cytosol)
   Genes: gva:HMPREF0424_0690

5. (2E,6E)-farnesyl diphosphate synthetase, EC 2.5.1.1
   DMAPP + Isopentenyldiphosphate → PPi + H+ + Geranyldiphosphate  (cytosol)
   Genes: gva:HMPREF0424_0690

6. Isopentenylpyrophosphate Isomerase, EC 5.3.3.2
   Isopentenyldiphosphate ⇌ DMAPP  (cytosol)
   Genes: gva:HMPREF0424_0314

7. (E)-4-hydroxy-3-methylbut-2-en-1-yl diphosphate reductase, EC 1.17.1.2
   1-Hydroxy-2-methyl-2-butenyl 4-diphosphate + NADH + H+ → H2O + NAD + DMAPP  (cytosol)
   Genes: tfr:BR63_04245

8. (E)-4-hydroxy-3-methylbut-2-en-1-yl diphosphate reductase, EC 1.17.1.2
   NADPH + H+ + 1-Hydroxy-2-methyl-2-butenyl 4-diphosphate → H2O + NADP + Isopentenyldiphosphate  (cytosol)
   Genes: tfr:BR63_04245

9. Hydroxymethylglutaryl-Coa Reductase, EC 1.1.1.88
   Mevalonic acid + 2 NAD + CoA ⇌ 2 NADH + 2 H+ + HMG-CoA  (cytosol)
   Genes: gva:HMPREF0424_0360

Genes: gva:HMPREF0424_0451, gva:HMPREF0424_0690, gva:HMPREF0424_0313, gva:HMPREF0424_0314, tfr:BR63_04245, gva:HMPREF0424_0360

Subsystem: Terpenoid backbone biosynthesis